Phospholipid Biosynthesis CL(14:1(11Z)/15:1(9Z)/16:1(9Z)/27:1(9Z)) (PW759190)

Organism: Escherichia coli
Category: Metabolic

Description:
Phospholipids are membrane components in E. coli. The major phospholipids of E. coli are phosphatidylethanolamine, phosphatidylglycerol and cardiolipin. All phospholipids contain sn-glycerol-3-phosphate esterified with fatty acids at the sn-1 and sn-2 positions. The reaction starts from a glycerone phosphate (dihydroxyacetone phosphate) produced in glycolysis. The glycerone phosphate is transformed to a sn-glycerol 3-phosphate (glycerol 3 phosphate) by NADPH driven glycerol-3-phosphate dehydrogenase. Sn-glycerol 3-phosphate is transformed to a 1-acyl-sn-glycerol 3-phosphate(1-oleyl-2-lyso-phosphatidate , 1-palmitoylglycerol 3-phosphate , 1-stearoyl-sn-glycerol 3-phosphate). This can be achieve by a sn-glycerol-3-phosphate 1-0-acyltransferase that interacts either with a long-chain acyl-CoA or with an acyl-[acp]. The 1-acyl-sn-glycerol 3-phosphate is transformed into a 1,2-diacyl-sn-glycerol 3-phosphate through a 1-acylglycerol-3-phosphate O-acyltransferase. This compound is then converted into a CPD-diacylglycerol through a CTP (phosphatidate cytididyltransferase. CPD-diacylglycerol can be transformed either to a L-1-phosphatidylserine or a L-1-phosphatidylglycerol-phosphate through a phosphatidylserine synthase or a phosphatidylglycerophosphate synthase respectively. The L-1-phosphatidylserine transforms into L-1-phosphatidylethanolamine through a phosphatidylserine decarboxylase, o the other hand L-1-phosphatidylglycerol-phosphate gets transformed into a L-1-phosphatidyl-glycerol through a phosphatidylglycerophosphatase. These 2 products combines produce a cardiolipin and a ethanolamine. The L-1 phosphatidyl-glycerol can also interact with cardiolipin synthase resulting in a glycerol and a cardiolipin.

References:
PMID 26443744